I46 (AGStecher/OMM12-Resource): phosphate acquisition
Organism: [Clostridium] innocuum
5 reactions and 1 gene.

1. NADP+ 2'-phosphohydrolase, EC 3.1.3.2
   H2O + NADP → Phosphate + NAD  (cytosol)
   Genes: QQR27081_1

2. Riboflavin-5-phosphate phosphohydrolase (acid optimum), EC 3.1.3.2
   H2O + FMN → Phosphate + Riboflavin  (cytosol)
   Genes: QQR27081_1

3. Glycerone phosphate phosphohydrolase (alkaline optimum), EC 3.1.3.2
   H2O + Glycerone-phosphate → Phosphate + Glycerone  (cytosol)
   Genes: QQR27081_1

4. thiamin monophosphate phosphohydrolase, EC 3.1.3.2
   H2O + Thiamine phosphate → Phosphate + Thiamin  (cytosol)
   Genes: QQR27081_1

5. 4-Nitrophenyl phosphate phosphohydrolase, EC 3.1.3.2
   H2O + 4-Nitrophenyl phosphate → Phosphate + PNP  (cytosol)
   Genes: QQR27081_1